One subsystem of EMBL GEMs Butyricicoccus pullicaecorum 1 2, a genome-scale metabolic model of Butyricicoccus pullicaecorum 1 2: 3 reactions and 3 genes.
The model file names no subsystems; reactions are grouped by the subsystem or pathway that their identifiers have in BiGG, VMH, KEGG or MetaCyc, so a group may be only a fragment of its pathway.

1. Adenylate kinase (Inorganic triphosphate), EC 2.7.4.3
   AMP + Inorganic triphosphate <-> ADP + Diphosphate  (cytosol)
   Genes: WP_016148772.1

2. CMP deaminase, EC 3.5.4.12
   CMP + H+ + H2O -> Ammonium + UMP  (cytosol)
   Genes: B5F17_RS08080

3. CTP synthase  NH3, EC 6.3.4.2
   ATP + Ammonium + UTP -> ADP + CTP + 2 H+ + Phosphate  (cytosol)
   Genes: WP_016148636.1

Genes: WP_016148772.1, B5F17_RS08080, WP_016148636.1

Subsystem: Nucleotide Metabolism